AGORA2 Helicobacter pylori Hp A 20: Beta-alanine metabolism
Organism: Helicobacter pylori Hp A 20
3 reactions and 4 genes.
Reactions are grouped by the subsystem they have in other AGORA2 strains.

reaction | equation | compartment | EC | gene rule | PMID
ABUTD: Aminobutyraldehyde Dehydrogenase | 4-Aminobutanal + H2O + NAD+ → 4-Aminobutanoate + 2 H+ + NADH | cytoplasm | 1.2.1.-, 1.2.1.19, 1.2.1.3 | AYS74_RS06360 or WP_000860898.1 | -
ASP1DC: Aspartate 1-Decarboxylase | L-aspartate + H+ → beta-alanine + CO2 | cytoplasm | 4.1.1.11, 4.1.1.15 | 992037.3.110.peg | -
BAMHH: beta-Alanyl-N(pai)-methyl-L-histidine hydrolase | Anserine + H2O ⇌ 3-Methylhistidine + beta-alanine | cytoplasm | - | AYS74_RS02530 | -

Genes: AYS74_RS06360, WP_000860898.1, 992037.3.110.peg, AYS74_RS02530